AGORA2 Staphylococcus aureus M1311, a genome-scale metabolic model of Staphylococcus aureus M1311: subsystems with one or two reactions

- 1-Hydroxy-2-naphthoate + 2 H+ + NADH + O2 => 1,2-Naphthalenediol + CO2 + H2O + NAD+ in the cytosol. Salicylate hydroxylase (EC 1.14.13.1), encoded by U7O_RS08555.
- H+ + NADH + O2 + Salicylic acid, o-Hydroxybenzoic acid => Catechol + CO2 + H2O + NAD+ in the cytosol. salicylate,NADH:oxygen oxidoreductase (1-hydroxylating, decarboxylating) (EC 1.14.13.1), encoded by U7O_RS08555.
Subsystem: Polycyclic aromatic hydrocarbon degradation

- 2-Hydroxymuconate <=> 4-Oxalocrotonate in the cytosol. 4-oxalocrotonate tautomerase (EC 5.3.2.6), encoded by U7O_RS13410.
Subsystem: Benzoate degradation

- 4-nitrophenyl phosphate(2-) + H2O => H+ + phosphate + 4-Hydroxynitrobenzene, p-Nitrophenol in the cytosol. 4-Nitrophenyl phosphate phosphohydrolase (EC 3.1.3.1, 3.1.3.2, 3.1.3.41), encoded by U7O_RS07050.
- Benzamide + H2O => benzoate + Ammonium in the cytosol. Acylamide aminohydrolase (EC 3.5.1.4), encoded by U7O_RS09900.
Subsystem: Aminobenzoate degradation

- formaldehyde + D-ribulose 5-phosphate(2-) <=> D-arabino-6-Phospho-hex-3-ulose in the cytosol. D-arabino-3-Hexulose 6-phosphate formaldehyde-lyase (EC 4.1.2.43), encoded by U7O_RS16955.
- D-arabino-6-Phospho-hex-3-ulose <=> D-Fructose 6-phosphate in the cytosol. 6-phospho-3-hexuloisomerase (EC 5.3.1.27), encoded by U7O_RS16950.
Subsystem: Methane metabolism

- 4 H+ [cytosol] + 0.5 O2 [cytosol] + Ubiquinol-8 [cytosol] => H2O [cytosol] + 4 H+ [extracellular space] + Ubiquinone-8 [cytosol]. Cytochrome Cbb3 oxidase (Ubiquinol) (EC 1.10.3.10), encoded by 1158485.3.2196_12.peg or 1158485.3.2197_11.peg or 1158485.3.2198_9.peg or 1158485.3.2199_10.peg.
- H2O + Diphosphate => H+ + 2 phosphate in the cytosol. Inorganic Diphosphatase (EC 3.6.1.1), encoded by U7O_RS10310.
Subsystem: Oxidative phosphorylation

- L-Glutamyl-tRNA(Glu) + H+ + NADPH => L-Glutamate 1-semialdehyde + NADP+ + tRNA (Glu) in the cytosol. glutamyl-tRNA reductase (EC 1.2.1.70), encoded by U7O_RS11990.
- ATP + L-glutamate + tRNA (Glu) => AMP + L-Glutamyl-tRNA(Glu) + Diphosphate in the cytosol. Glutamyl-tRNA synthetase (EC 6.1.1.17), encoded by U7O_RS17170.
Subsystem: tRNA Charging

- CO2 + H2O <=> H+ + Bicarbonate in the cytosol. Carboxylic Acid Dissociation (EC 4.2.1.1), no gene assigned.
Subsystem: Miscellaneous

- H2O + selenomethionine <=> 2-Oxobutanoate + Methaneselenol + Ammonium in the cytosol. Cystathionine Gamma-Lyase (EC 4.4.1.1), encoded by 1158485.3.66.peg.
Subsystem: Selenoamino acid metabolism

- H2O + Isochorismate => 2,3-Dihydro-2,3-dihydroxybenzoate + Pyruvate in the cytosol. isochorismatase (EC 3.3.2.1), encoded by U7O_RS06960.
Subsystem: Biosynthesis of siderophore group nonribosomal peptides

- NADH + 2 Nitric oxide + 2 O2 => H+ + NAD+ + 2 Nitrate in the cytosol. nitric oxide dioxygenase (EC 1.14.12.17), encoded by 1158485.3.272_87.peg.
- NADPH + 2 Nitric oxide + 2 O2 => H+ + NADP+ + 2 Nitrate in the cytosol. nitric oxide dioxygenase (EC 1.14.12.17), encoded by 1158485.3.272_87.peg.
Subsystem: Nitrogen metabolism

- ATP + Lipoate <=> lipoyl-AMP(1-) + Diphosphate in the cytosol. RE1944 (EC 2.3.1.65), encoded by U7O_RS05025 or U7O_RS15180.
Subsystem: Lipoate metabolism

- 5 H+ + 3 NADPH + Sulfite => 3 H2O + Hydrogen sulfide + 3 NADP+ in the cytosol. sulfite reductase (NADPH2) (EC 1.8.1.2), encoded by 1158485.3.605_15.peg.
- H+ + NADPH + Oxidized thioredoxin <=> NADP+ + Reduced thioredoxin in the cytosol. Thioredoxin reductase (EC 1.8.1.9), encoded by U7O_RS12855 or U7O_RS15990 or U7O_RS08210.
Subsystem: Sulfur metabolism

- H2O + Peptide-L-methionine + Oxidized thioredoxin <=> Peptide-L-methionine (R)-S-oxide + Reduced thioredoxin in the cytosol. Peptide-methionine thioredoxin-disulfide S-oxidoreductase, encoded by U7O_RS13110.
Subsystem: Others